Lipid metabolism: Glycerolipid metabolism in an organism or community that the file does not name (part 2 of 2)
Subsystem of iRJ1321_auto (svooss/iSO1949_N_oceanica-GEM), a genome-scale metabolic model of an organism or community that the file does not name. It holds 144 reactions and 88 genes.

77. glycerol-3-phosphate: acyl-coa acyltransferase C20:5 (NanoG1001), EC 2.3.1.15
   (5Z,8Z,11Z,14Z,17Z)-Icosapentaenoyl-CoA + sn-Glycerol 3-phosphate => Coenzyme A + 1-(5Z,8Z,11Z,14Z,17Z)-Eicosapentaenoyl-sn-glycerol-3-phosphate  (cytoplasm)
   Genes: Naga_100106g21

78. 1-acylglycerol-3-phosphate o-acyltransferase (n-C20:5) (NanoG0958), EC 2.3.1.51
   (5Z,8Z,11Z,14Z,17Z)-Icosapentaenoyl-CoA + 1-(5Z,8Z,11Z,14Z,17Z)-Eicosapentaenoyl-sn-glycerol-3-phosphate => Coenzyme A + Phosphatidate (20:5)  (cytoplasm)
   Genes: Naga_100154g3 or Naga_102294g1 or Naga_100015g9 or Naga_100904g1 or Naga_100007g86

79. Phosphatidate phosphatase (n-C20 5) (NanoG0909), EC 3.1.3.4
   Water + Phosphatidate (20:5) => Orthophosphate + 1,2-Diacyl-sn-glycerol (C20:5)  (cytoplasm)
   Genes: Naga_100038g41

80. diacylglycerol kinase (atp) (NanoG0948), EC 2.7.1.107
   Adenosine 5-triphosphate + 1,2-Diacyl-sn-glycerol (C20:5) => Proton + Adenosine 5-diphosphate + Phosphatidate (20:5)  (cytoplasm)
   Genes: Naga_100089g7 or Naga_100002g79 or Naga_100017g47

81. CDP-diacylglycerol synthetase (n-C20 5) (NanoG0938), EC 2.7.7.41
   Proton + Cytidine 5-triphosphate + Phosphatidate (20:5) => Diphosphate + CDP-diacylglycerol (n-c20:5)  (cytoplasm)
   Genes: Naga_100819g2 or Naga_100001g200 or Naga_100056g35 or Naga_100008g58 or Naga_100003g10

82. UDPgalactose 1,2-diacylglycerol 3-beta-D-galactosyltransferase (n-C20 5) (NanoG0982), EC 2.4.1.46
   UDP-D-galactose + 1,2-Diacyl-sn-glycerol (C20:5) => Proton + Uridine 5-diphosphate + 1,2-Diacyl-3-O-galactosyl-sn-glycerol (20:5)  (cytoplasm)
   Genes: Naga_100092g5

83. digalactosyldiacylglycerol synthase (n-C20 5) (NanoG0970), EC 2.4.1.241
   UDP-D-galactose + 1,2-Diacyl-3-O-galactosyl-sn-glycerol (20:5) => Proton + Uridine 5-diphosphate + Digalactosyl-diacylglycerol (C20:5)  (cytoplasm)
   Genes: Naga_100010g107

84. glycerol-3-phosphate: acyl-ACP acyltransferase (14:0) (NanoG1003), EC 2.3.1.15
   Myristoyl-[acyl-carrier protein] + sn-Glycerol 3-phosphate => Acyl-carrier protein + 1-tetradecanoyl-sn-glycerol 3-phosphate  (cytoplasm)
   Genes: Naga_100106g21

85. glycerol-3-phosphate: acyl-ACP acyltransferase (16:0) (NanoG1005), EC 2.3.1.15
   hexadecanoyl-[acp] + sn-Glycerol 3-phosphate => Acyl-carrier protein + 1-hexadecanoyl-sn-glycerol 3-phosphate  (cytoplasm)
   Genes: Naga_100106g21

86. glycerol-3-phosphate: acyl-ACP acyltransferase (16:1(9Z)) (NanoG1007), EC 2.3.1.15
   sn-Glycerol 3-phosphate + Hexadecenoyl-[acyl-carrier protein] => Acyl-carrier protein + 1-9-Hexadecenoyl-sn-glycerol-3-phosphate  (cytoplasm)
   Genes: Naga_100106g21

87. glycerol-3-phosphate: acyl-ACP acyltransferase (18:0) (NanoG1009), EC 2.3.1.15
   Stearoyl-[acyl-carrier protein] + sn-Glycerol 3-phosphate => Acyl-carrier protein + 1-octadecanoyl-sn-glycerol 3-phosphate  (cytoplasm)
   Genes: Naga_100106g21

88. glycerol-3-phosphate: acyl-ACP acyltransferase (18:1) (NanoG1011), EC 2.3.1.15
   Octadecenoyl-[acyl-carrier protein] + sn-Glycerol 3-phosphate => Acyl-carrier protein + 1-9-Octadecenoyl-sn-glycerol-3-phosphate  (cytoplasm)
   Genes: Naga_100106g21

89. propanoyl-coa c-acyltransferase (NanoG0922), EC 2.3.1.176
   Coenzyme A + 3,24-dioxocholest-4-en-26-oyl-coa => Propionyl-CoA + 3-oxochol-4-en-24-oyl-coa  (cytoplasm)
   Genes: Naga_100569g6

90. acetyl-CoA:propanoyl-CoA 2-C-acetyltransferase (NanoG0885), EC 2.3.1.9
   Acetyl coenzyme A + Propionyl-CoA <=> Coenzyme A + beta-ketovaleryl-coa  (cytoplasm)
   Genes: Naga_100042g8 or Naga_100746g2 or Naga_100022g39 or Naga_100076g17 or Naga_101811g1 or Naga_102303g1 or Naga_102381g1 or Naga_102524g1 or Naga_102909g1 or Naga_103117g1 or Naga_100466g3

91. CDP-diacylglycerol synthetase (n-C18 2) (NanoG0935), EC 2.7.7.41
   Proton + Cytidine 5-triphosphate + Phosphatidate (18:2) => Diphosphate + CDP-diacylglycerol (n-c18:2)  (chloroplast)
   Genes: Naga_100819g2 or Naga_100001g200 or Naga_100056g35 or Naga_100008g58 or Naga_100003g10

92. CDP-diacylglycerol synthetase (n-C20 4) (NanoG0937), EC 2.7.7.41
   Proton + Cytidine 5-triphosphate + Phosphatidate (20:4) => Diphosphate + CDP-diacylglycerol (n-c20:4)  (chloroplast)
   Genes: Naga_100819g2 or Naga_100001g200 or Naga_100056g35 or Naga_100008g58 or Naga_100003g10

93. CDP-diacylglycerol synthetase (n-C20 5) (NanoG0939), EC 2.7.7.41
   Proton + Cytidine 5-triphosphate + Phosphatidate (20:5) => Diphosphate + CDP-diacylglycerol (n-c20:5)  (chloroplast)
   Genes: Naga_100819g2 or Naga_100001g200 or Naga_100056g35 or Naga_100008g58 or Naga_100003g10

94. glycerol-3-phosphate: acyl-coa acyltransferase C14:0 (NanoG0985), EC 2.3.1.15
   myristoyl-CoA + sn-Glycerol 3-phosphate => Coenzyme A + 1-tetradecanoyl-sn-glycerol 3-phosphate  (chloroplast)
   Genes: Naga_100106g21

95. 1-acylglycerol-3-phosphate O-acyltransferase (n-C14:0) (NanoG0911), EC 2.3.1.51
   Myristoyl-[acyl-carrier protein] + 1-tetradecanoyl-sn-glycerol 3-phosphate => Acyl-carrier protein + Phosphatidate (14:0)  (chloroplast)
   Genes: Naga_100154g3 or Naga_102294g1 or Naga_100015g9 or Naga_100904g1 or Naga_100007g86

96. Phosphatidate phosphatase (n-C14 0) (NanoG0892), EC 3.1.3.4
   Water + Phosphatidate (14:0) => Orthophosphate + 1,2-Diacyl-sn-glycerol (C14:0)  (chloroplast)
   Genes: Naga_100038g41

97. UDPgalactose 1,2-diacylglycerol 3-beta-D-galactosyltransferase (n-C14 0) (NanoG0973), EC 2.4.1.46
   1,2-Diacyl-sn-glycerol (C14:0) + UDP-D-galactose => Proton + Uridine 5-diphosphate + 1,2-Diacyl-3-O-galactosyl-sn-glycerol (14:0)  (chloroplast)
   Genes: Naga_100092g5

98. digalactosyldiacylglycerol synthase (n-C14 0) (NanoG0961), EC 2.4.1.241
   1,2-Diacyl-3-O-galactosyl-sn-glycerol (14:0) + UDP-D-galactose => Proton + Uridine 5-diphosphate + Digalactosyl-diacylglycerol (C14:0)  (chloroplast)
   Genes: Naga_100010g107

99. sulfoquinovosyltransferase  (n-C14 0) (NanoG1620), EC 2.4.1.-
   UDP-6-sulfoquinovose + 1,2-Diacyl-sn-glycerol (C14:0) => Uridine 5-diphosphate + Sulfoquinovosyl diacylglycerol (C14:0)  (chloroplast)
   Genes: Naga_100010g28

100. CDP-diacylglycerol synthetase (n-C14 0) (NanoG1626), EC 2.7.7.41
   Proton + Cytidine 5-triphosphate + Phosphatidate (14:0) => Diphosphate + CDP-diacylglycerol (n-c14:0)  (chloroplast)
   Genes: Naga_100819g2 or Naga_100001g200 or Naga_100056g35 or Naga_100008g58 or Naga_100003g10

101. glycerol-3-phosphate: acyl-coa acyltransferase C16:0 (NanoG0987), EC 2.3.1.15
   Hexadecanoyl-CoA + sn-Glycerol 3-phosphate => Coenzyme A + 1-hexadecanoyl-sn-glycerol 3-phosphate  (chloroplast)
   Genes: Naga_100106g21

102. 1-acylglycerol-3-phosphate o-acyltransferase (n-C16:0) (NanoG0959), EC 2.3.1.51
   hexadecanoyl-[acp] + 1-hexadecanoyl-sn-glycerol 3-phosphate => Acyl-carrier protein + Phosphatidate (16:0)  (chloroplast)
   Genes: Naga_100904g1 or Naga_100007g86

103. Phosphatidate phosphatase (n-C16 0) (NanoG0894), EC 3.1.3.4
   Water + Phosphatidate (16:0) => Orthophosphate + 1,2-Diacyl-sn-glycerol (C16:0)  (chloroplast)
   Genes: Naga_100038g41

104. sulfoquinovosyltransferase  (n-C16 0) (NanoG0923), EC 2.4.1.-
   UDP-6-sulfoquinovose + 1,2-Diacyl-sn-glycerol (C16:0) => Uridine 5-diphosphate + Sulfoquinovosyl diacylglycerol (C16:0)  (chloroplast)
   Genes: Naga_100010g28

105. UDPgalactose 1,2-diacylglycerol 3-beta-D-galactosyltransferase (n-C16 0) (NanoG0975), EC 2.4.1.46
   1,2-Diacyl-sn-glycerol (C16:0) + UDP-D-galactose => Proton + Uridine 5-diphosphate + 1,2-Diacyl-3-O-galactosyl-sn-glycerol (16:0)  (chloroplast)
   Genes: Naga_100092g5

106. digalactosyldiacylglycerol synthase (n-C16 0) (NanoG0963), EC 2.4.1.241
   1,2-Diacyl-3-O-galactosyl-sn-glycerol (16:0) + UDP-D-galactose => Proton + Uridine 5-diphosphate + Digalactosyl-diacylglycerol (C16:0)  (chloroplast)
   Genes: Naga_100010g107

107. CDP-diacylglycerol synthetase (n-C16 0) (NanoG0930), EC 2.7.7.41
   Proton + Cytidine 5-triphosphate + Phosphatidate (16:0) => Diphosphate + CDP-diacylglycerol (n-c16:0)  (chloroplast)
   Genes: Naga_100819g2 or Naga_100001g200 or Naga_100056g35 or Naga_100008g58 or Naga_100003g10

108. glycerol-3-phosphate: acyl-coa acyltransferase C16:0 (NanoG0988), EC 2.3.1.15
   Hexadecanoyl-CoA + sn-Glycerol 3-phosphate => Coenzyme A + 1-hexadecanoyl-sn-glycerol 3-phosphate  (mitochondrion)
   Genes: Naga_100106g21

109. 1-acylglycerol-3-phosphate o-acyltransferase (n-C16:0) (NanoG0951), EC 2.3.1.51
   Hexadecanoyl-CoA + 1-hexadecanoyl-sn-glycerol 3-phosphate => Coenzyme A + Phosphatidate (16:0)  (mitochondrion)
   Genes: Naga_100154g3 or Naga_102294g1 or Naga_100015g9 or Naga_100904g1 or Naga_100007g86

110. CDP-diacylglycerol synthetase (n-C16 0) (NanoG0931), EC 2.7.7.41
   Proton + Cytidine 5-triphosphate + Phosphatidate (16:0) => Diphosphate + CDP-diacylglycerol (n-c16:0)  (mitochondrion)
   Genes: Naga_100819g2 or Naga_100001g200 or Naga_100056g35 or Naga_100008g58 or Naga_100003g10

111. glycerol-3-phosphate: acyl-coa acyltransferase C16:1(9Z) (NanoG0990), EC 2.3.1.15
   hexadecenoyl-CoA + sn-Glycerol 3-phosphate => Coenzyme A + 1-9-Hexadecenoyl-sn-glycerol-3-phosphate  (chloroplast)
   Genes: Naga_100106g21

112. 1-acylglycerol-3-phosphate o-acyltransferase (n-C16:1) (NanoG0912), EC 2.3.1.51
   Hexadecenoyl-[acyl-carrier protein] + 1-9-Hexadecenoyl-sn-glycerol-3-phosphate => Acyl-carrier protein + Phosphatidate (16:1)  (chloroplast)
   Genes: Naga_100154g3 or Naga_102294g1 or Naga_100015g9 or Naga_100904g1 or Naga_100007g86

113. Phosphatidate phosphatase (n-C16 1) (NanoG0896), EC 3.1.3.4
   Water + Phosphatidate (16:1) => Orthophosphate + 1,2-Diacyl-sn-glycerol (C16:1)  (chloroplast)
   Genes: Naga_100038g41

114. sulfoquinovosyltransferase  (n-C16 1) (NanoG0924), EC 2.4.1.-
   UDP-6-sulfoquinovose + 1,2-Diacyl-sn-glycerol (C16:1) => Uridine 5-diphosphate + Sulfoquinovosyl diacylglycerol (C16:1)  (chloroplast)
   Genes: Naga_100010g28

115. UDPgalactose 1,2-diacylglycerol 3-beta-D-galactosyltransferase (n-C16 1) (NanoG0977), EC 2.4.1.46
   1,2-Diacyl-sn-glycerol (C16:1) + UDP-D-galactose => Proton + Uridine 5-diphosphate + 1,2-Diacyl-3-O-galactosyl-sn-glycerol (16:1)  (chloroplast)
   Genes: Naga_100092g5

116. digalactosyldiacylglycerol synthase (n-C16 1) (NanoG0965), EC 2.4.1.241
   1,2-Diacyl-3-O-galactosyl-sn-glycerol (16:1) + UDP-D-galactose => Proton + Uridine 5-diphosphate + Digalactosyl-diacylglycerol (C16:1)  (chloroplast)
   Genes: Naga_100010g107

117. CDP-diacylglycerol synthetase (n-C16 1) (NanoG0933), EC 2.7.7.41
   Proton + Cytidine 5-triphosphate + Phosphatidate (16:1) => Diphosphate + CDP-diacylglycerol (n-c16:1)  (chloroplast)
   Genes: Naga_100819g2 or Naga_100001g200 or Naga_100056g35 or Naga_100008g58 or Naga_100003g10

118. glycerol-3-phosphate: acyl-coa acyltransferase C18:0 (NanoG0992), EC 2.3.1.15
   sn-Glycerol 3-phosphate + Stearoyl-CoA => Coenzyme A + 1-octadecanoyl-sn-glycerol 3-phosphate  (chloroplast)
   Genes: Naga_100106g21

119. 1-acylglycerol-3-phosphate o-acyltransferase (n-C18:0) (NanoG0913), EC 2.3.1.51
   Stearoyl-[acyl-carrier protein] + 1-octadecanoyl-sn-glycerol 3-phosphate => Acyl-carrier protein + Phosphatidate (18:0)  (chloroplast)
   Genes: Naga_100154g3 or Naga_102294g1 or Naga_100015g9 or Naga_100904g1 or Naga_100007g86

120. Phosphatidate phosphatase (n-C18 0) (NanoG0898), EC 3.1.3.4
   Water + Phosphatidate (18:0) => Orthophosphate + 1,2-Diacyl-sn-glycerol (C18:0)  (chloroplast)
   Genes: Naga_100038g41

121. CDP-diacylglycerol synthetase (n-C18 2) (NanoG1685), EC 2.7.7.41
   Proton + Cytidine 5-triphosphate + Phosphatidate (18:0) => Diphosphate + CDP-diacylglycerol (n-c18:0)  (chloroplast)
   Genes: Naga_100819g2 or Naga_100001g200 or Naga_100056g35 or Naga_100008g58 or Naga_100003g10

122. glycerol-3-phosphate: acyl-coa acyltransferase C18:1 (NanoG0994), EC 2.3.1.15
   sn-Glycerol 3-phosphate + (9Z)-Octadecenoyl-CoA => Coenzyme A + 1-9-Octadecenoyl-sn-glycerol-3-phosphate  (chloroplast)
   Genes: Naga_100106g21

123. 1-acylglycerol-3-phosphate o-acyltransferase (n-C18:1) (NanoG0914), EC 2.3.1.51
   Octadecenoyl-[acyl-carrier protein] + 1-9-Octadecenoyl-sn-glycerol-3-phosphate => Acyl-carrier protein + Phosphatidate (18:1)  (chloroplast)
   Genes: Naga_100154g3 or Naga_102294g1 or Naga_100015g9 or Naga_100904g1 or Naga_100007g86

124. Phosphatidate phosphatase (n-C18 1) (NanoG0900), EC 3.1.3.4
   Water + Phosphatidate (18:1) => Orthophosphate + 1,2-Diacyl-sn-glycerol (C18:1)  (chloroplast)
   Genes: Naga_100038g41

125. sulfoquinovosyltransferase  (n-C18 1) (NanoG0925), EC 2.4.1.-
   UDP-6-sulfoquinovose + 1,2-Diacyl-sn-glycerol (C18:1) => Uridine 5-diphosphate + Sulfoquinovosyl diacylglycerol (C18:1)  (chloroplast)
   Genes: Naga_100010g28

126. UDPgalactose 1,2-diacylglycerol 3-beta-D-galactosyltransferase (n-C18 1) (NanoG0979), EC 2.4.1.46
   1,2-Diacyl-sn-glycerol (C18:1) + UDP-D-galactose => Proton + Uridine 5-diphosphate + 1,2-Diacyl-3-O-galactosyl-sn-glycerol (18:1)  (chloroplast)
   Genes: Naga_100092g5

127. digalactosyldiacylglycerol synthase (n-C18 1) (NanoG0967), EC 2.4.1.241
   1,2-Diacyl-3-O-galactosyl-sn-glycerol (18:1) + UDP-D-galactose => Proton + Uridine 5-diphosphate + Digalactosyl-diacylglycerol (C18:1)  (chloroplast)
   Genes: Naga_100010g107

128. CDP-diacylglycerol synthetase (n-C18 2) (NanoG1686), EC 2.7.7.41
   Proton + Cytidine 5-triphosphate + Phosphatidate (18:1) => Diphosphate + CDP-diacylglycerol (n-c18:1)  (chloroplast)
   Genes: Naga_100819g2 or Naga_100001g200 or Naga_100056g35 or Naga_100008g58 or Naga_100003g10

129. glycerol-3-phosphate: acyl-coa acyltransferase C18:2 (NanoG0996), EC 2.3.1.15
   (9Z,12Z)-Octadecadienoyl-CoA + sn-Glycerol 3-phosphate => Coenzyme A + 1-octadec-9-12-dienoyl-sn-glycerol 3-phosphate  (chloroplast)
   Genes: Naga_100106g21

130. glycerol-3-phosphate: acyl-coa acyltransferase C18:3 (NanoG0998), EC 2.3.1.15
   sn-Glycerol 3-phosphate + (9Z,12Z,15Z)-Octadecatrienoyl-CoA => Coenzyme A + (9Z,12Z,15Z)-Octadecenoyl-sn-glycerol-3-phosphate  (chloroplast)
   Genes: Naga_100106g21

131. glycerol-3-phosphate: acyl-coa acyltransferase C20:4 (NanoG1000), EC 2.3.1.15
   sn-Glycerol 3-phosphate + (8Z,11Z,14Z,17Z)-Icosatetraenoyl-CoA (n-c20:4) => Coenzyme A + 1-(9Z,12Z,15Z,18z)-Eicosapentaenoyl-sn-glycerol-3-phosphate  (chloroplast)
   Genes: Naga_100106g21

132. glycerol-3-phosphate: acyl-coa acyltransferase C20:5 (NanoG1002), EC 2.3.1.15
   sn-Glycerol 3-phosphate + (5Z,8Z,11Z,14Z,17Z)-Icosapentaenoyl-CoA => Coenzyme A + 1-(5Z,8Z,11Z,14Z,17Z)-Eicosapentaenoyl-sn-glycerol-3-phosphate  (chloroplast)
   Genes: Naga_100106g21

133. glycerol-3-phosphate: acyl-ACP acyltransferase (14:0) (NanoG1004), EC 2.3.1.15
   Myristoyl-[acyl-carrier protein] + sn-Glycerol 3-phosphate => Acyl-carrier protein + 1-tetradecanoyl-sn-glycerol 3-phosphate  (chloroplast)
   Genes: Naga_100106g21

134. glycerol-3-phosphate: acyl-ACP acyltransferase (16:0) (NanoG1006), EC 2.3.1.15
   hexadecanoyl-[acp] + sn-Glycerol 3-phosphate => Acyl-carrier protein + 1-hexadecanoyl-sn-glycerol 3-phosphate  (chloroplast)
   Genes: Naga_100106g21

135. glycerol-3-phosphate: acyl-ACP acyltransferase (16:1(9Z)) (NanoG1008), EC 2.3.1.15
   Hexadecenoyl-[acyl-carrier protein] + sn-Glycerol 3-phosphate => Acyl-carrier protein + 1-9-Hexadecenoyl-sn-glycerol-3-phosphate  (chloroplast)
   Genes: Naga_100106g21

136. glycerol-3-phosphate: acyl-ACP acyltransferase (18:0) (NanoG1010), EC 2.3.1.15
   Stearoyl-[acyl-carrier protein] + sn-Glycerol 3-phosphate => Acyl-carrier protein + 1-octadecanoyl-sn-glycerol 3-phosphate  (chloroplast)
   Genes: Naga_100106g21

137. glycerol-3-phosphate: acyl-ACP acyltransferase (18:1) (NanoG1012), EC 2.3.1.15
   Octadecenoyl-[acyl-carrier protein] + sn-Glycerol 3-phosphate => Acyl-carrier protein + 1-9-Octadecenoyl-sn-glycerol-3-phosphate  (chloroplast)
   Genes: Naga_100106g21

138. Tributyrin caboxylester hydrolase (NanoG1013), EC 3.1.1.3
   Water + Glyceryl tributyrate => Proton + 1,2-dibutyrin + Butanoic acid  (cytoplasm)
   Genes: Naga_100091g1 or Naga_100033g26 or Naga_100013g62 or Naga_100718g2 or Naga_100247g4 or Naga_100104g14 or Naga_100101g12 or Naga_100241g4 or Naga_100016g85 or Naga_100180g7 or Naga_100171g1 or Naga_100062g1 or Naga_100020g21 or Naga_101744g1 or Naga_100057g25 or Naga_100529g6 or Naga_100011g88 or Naga_100233g6 or Naga_101884g1 or Naga_100271g1 or Naga_100331g4 or Naga_100012g35 or Naga_100043g24 or Naga_100598g1 or Naga_100065g28 or Naga_100039g12 or Naga_102309g1 or Naga_100426g5 or Naga_100016g73 or Naga_100144g12 or Naga_100046g19 or Naga_100101g8 or Naga_100530g1 or Naga_100008g63 or Naga_100133g7 or Naga_100193g8 or Naga_100045g8 or Naga_100677g1 or Naga_100055g28 or Naga_100150g1

139. Tributyrin caboxylester hydrolase (NanoG1014), EC 3.1.1.3
   Water + Glyceryl tributyrate => Proton + 1,2-dibutyrin + Butanoic acid  (chloroplast)
   Genes: Naga_100091g1 or Naga_100033g26 or Naga_100013g62 or Naga_100718g2 or Naga_100247g4 or Naga_100104g14 or Naga_100101g12 or Naga_100241g4 or Naga_100016g85 or Naga_100180g7 or Naga_100171g1 or Naga_100062g1 or Naga_100020g21 or Naga_101744g1 or Naga_100057g25 or Naga_100529g6 or Naga_100011g88 or Naga_100233g6 or Naga_101884g1 or Naga_100271g1 or Naga_100331g4 or Naga_100012g35 or Naga_100043g24 or Naga_100598g1 or Naga_100065g28 or Naga_100039g12 or Naga_102309g1 or Naga_100426g5 or Naga_100016g73 or Naga_100144g12 or Naga_100046g19 or Naga_100101g8 or Naga_100530g1 or Naga_100008g63 or Naga_100133g7 or Naga_100193g8 or Naga_100045g8 or Naga_100677g1 or Naga_100055g28 or Naga_100150g1

140. long-chain-fatty-acid---coa ligase (NanoG1019), EC 6.2.1.3
   Adenosine 5-triphosphate + Coenzyme A + (9Z,12Z,15Z)-Octadecatrienoic acid => Proton + Adenosine 5-monophosphate + Diphosphate + (9Z,12Z,15Z)-Octadecatrienoyl-CoA  (cytoplasm)
   Genes: Naga_100025g40 or Naga_100021g41 or Naga_100649g1 or Naga_100713g1 or Naga_100012g66 or Naga_103117g1 or Naga_102909g1 or Naga_102381g1 or Naga_102303g1 or Naga_101811g1 or Naga_100158g20 or Naga_101051g1 or Naga_100014g59

141. long-chain-fatty-acid---coa ligase (NanoG1020), EC 6.2.1.3
   Adenosine 5-triphosphate + Coenzyme A + (9Z,12Z,15Z)-Octadecatrienoic acid => Proton + Diphosphate + Adenosine 5-monophosphate + (9Z,12Z,15Z)-Octadecatrienoyl-CoA  (mitochondrion)
   Genes: Naga_100025g40 or Naga_100021g41 or Naga_100649g1 or Naga_100713g1 or Naga_100012g66 or Naga_103117g1 or Naga_102909g1 or Naga_102381g1 or Naga_102303g1 or Naga_101811g1 or Naga_100158g20 or Naga_101051g1 or Naga_100014g59

142. CDP-diacylglycerol synthetase (n-C14 0) (NanoG1627), EC 2.7.7.41
   Proton + Cytidine 5-triphosphate + Phosphatidate (14:0) => Diphosphate + CDP-diacylglycerol (n-c14:0)  (mitochondrion)
   Genes: Naga_100819g2 or Naga_100001g200 or Naga_100056g35 or Naga_100008g58 or Naga_100003g10

143. Phosphatidate phosphatase (n-C20 3) (NanoG0905), EC 3.1.3.4
   Water + Phosphatidate (20:3) => Orthophosphate + 1,2-Diacyl-sn-glycerol (C20:3)  (cytoplasm)
   Genes: Naga_100038g41

144. diacylglycerol kinase (atp) (NanoG0946), EC 2.7.1.107
   Adenosine 5-triphosphate + 1,2-Diacyl-sn-glycerol (C20:3) => Proton + Adenosine 5-diphosphate + Phosphatidate (20:3)  (cytoplasm)
   Genes: Naga_100089g7 or Naga_100002g79 or Naga_100017g47